AGORA2 Staphylococcus epidermidis NIHLM020: Folate metabolism
Organism: Staphylococcus epidermidis NIHLM020
29 reactions and 30 genes.

1. 4-amino-4-deoxychorismate synthase (ADCS), EC 2.6.1.85
   chorismate + L-glutamine → 4-amino-4-deoxychorismate + L-glutamate  (cytosol)
   Genes: 979213.3.182_21.peg or 979213.3.183_22.peg

2. 4-aminobenzoate synthase (ADCL), EC 4.1.3.38
   4-amino-4-deoxychorismate → 4-Aminobenzoate + H+ + Pyruvate  (cytosol)
   Genes: 979213.3.184.peg

3. dihydropteroate synthase (DHPS), EC 2.5.1.15
   2-Amino-4-hydroxy-6-hydroxymethyl-7,8-dihydropteridine + 4-Aminobenzoate → Dihydropteroate + H2O  (cytosol)
   Genes: (WP_002485994.1 or HMPREF9981_RS01075) or aroA [WP_001831249.1]

4. dihydrofolate synthase (DHFS), EC 6.3.2.12
   ATP + Dihydropteroate + L-glutamate → ADP + 7,8-Dihydrofolate + H+ + phosphate  (cytosol)
   Genes: 979213.3.491_11_19.peg

5. dihydrofolate reductase (DHFOR2), EC 1.5.1.3
   7,8-Dihydrofolate + NADP+ ⇌ Folate + NADPH  (cytosol)
   Genes: HMPREF9981_RS06415 or HMPREF9981_RS04815

6. Dihydrofolate Reductase (DHFR), EC 1.5.1.3
   7,8-Dihydrofolate + H+ + NADPH ⇌ NADP+ + 5,6,7,8-Tetrahydrofolate  (cytosol)
   Genes: 979213.3.1258_12.peg or 979213.3.925_12.peg

7. 5-Formyltetrahydrofolate:L-glutamate N-formiminotransferase (5MTHFGLUNFT)
   5-formyltetrahydrofolate(2-) + L-glutamate ⇌ H+ + N-Formyl-L-glutamate + 5,6,7,8-Tetrahydrofolate  (cytosol)
   Genes: HMPREF9981_RS07445 or fmt [WP_002439455.1]

8. TetrahydrofolateL-glutamate gamma-ligase (ADP-forming) (FPGS_tm), EC 6.3.2.17
   ATP + L-glutamate + 5,6,7,8-Tetrahydrofolate → ADP + H+ + phosphate + Tetrahydrofolyl-[Glu](2)  (cytosol)
   Genes: 979213.3.491_11_19.peg

9. Formate-Tetrahydrofolate Ligase (FTHFL), EC 6.3.2.17
   ATP + Formate + 5,6,7,8-Tetrahydrofolate → 10-Formyltetrahydrofolate + ADP + phosphate  (cytosol)
   Genes: EQW00_RS05655 [WP_002440219.1] or HMPREF9981_RS08205

10. Folylpolyglutamate Synthetase (10Fthf) (FPGS7), EC 6.3.2.17
   10-Formyltetrahydrofolate + ATP + 4 L-glutamate → 10-formyltetrahydrofolate-[Glu](5) + ADP + 3 H2O + H+ + phosphate  (cytosol)
   Genes: HMPREF9981_RS08530 and HMPREF9981_RS08530

11. Methenyltetrahydrofolate Cyclohydrolase (MTHFC), EC 3.5.4.9
   H2O + 5,10-Methenyltetrahydrofolate ⇌ 10-Formyltetrahydrofolate + H+  (cytosol)
   Genes: (EQW00_RS05655 [WP_002440219.1] or HMPREF9981_RS08205) or (HMPREF9981_RS08865 and HMPREF9981_RS08865)

12. Glutamate formiminotransferase (EC 2.1.2.5) @ Glutamate formyltransferase (GLUFORT)
   5-Formiminotetrahydrofolate + L-glutamate ⇌ N-Formimidoyl-L-glutamate + H+ + 5,6,7,8-Tetrahydrofolate  (cytosol)
   Genes: HMPREF9981_RS07445 or fmt [WP_002439455.1]

13. Glycine Cleavage System (GLYCL), EC 2.1.2.10
   Glycine + NAD+ + 5,6,7,8-Tetrahydrofolate → CO2 + 5,10-Methylenetetrahydrofolate + NADH + Ammonium  (cytosol)
   Genes: HMPREF9981_RS08910 or purN [WP_001831672.1]

14. methylenetetrahydrofolate reductase NADPH2 (METFR), EC 1.5.1.20
   5-Methyltetrahydrofolate + NADP+ ⇌ 2 H+ + 5,10-Methylenetetrahydrofolate + NADPH  (cytosol)
   Genes: HMPREF9981_RS05275

15. Methylenetetrahydrofolate Dehydrogenase (NADP) (MTHFD), EC 1.5.1.5
   5,10-Methylenetetrahydrofolate + NADP+ ⇌ 5,10-Methenyltetrahydrofolate + NADPH  (cytosol)
   Genes: HMPREF9981_RS08865 and HMPREF9981_RS08865

16. aminomethyltransferase (FOMETR)
   5-formyltetrahydrofolate(2-) + H+ ⇌ H2O + 5,10-Methenyltetrahydrofolate  (cytosol)
   Genes: purN [WP_001831672.1] or HMPREF9981_RS08910

17. rxn03005 (THFHL)
   N2-Formyl-N1-(5-phospho-D-ribosyl)glycinamide + 2 H+ + 5,6,7,8-Tetrahydrofolate ⇌ N1-(5-Phospho-D-ribosyl)glycinamide + H2O + 5,10-Methenyltetrahydrofolate  (cytosol)
   Genes: HMPREF9981_RS08910 or purN [WP_001831672.1]

18. dihydropteroate synthase (FOLD3), EC 2.5.1.15
   2-Amino-4-hydroxy-6-hydroxymethyl-7,8-dihydropteridine diphosphate + 4-Aminobenzoate → Dihydropteroate + Diphosphate  (cytosol)
   Genes: 979213.3.2052.peg

19. alkaline phosphatase (Dihydroneopterin) (AKP1), EC 3.1.3.1
   7,8-dihydroneopterin 3-triphosphate(4-) + 3 H2O → Dihydroneopterin + 2 H+ + 3 phosphate  (cytosol)
   Genes: HMPREF9981_RS03155 or WP_002437984.1 or uptA [WP_001831584.1]

20. dihydroneopterin aldolase (DHNPA), EC 4.1.2.25
   Dihydroneopterin → 2-Amino-4-hydroxy-6-hydroxymethyl-7,8-dihydropteridine + glycolaldehyde  (cytosol)
   Genes: 979213.3.2053_7.peg

21. 2-amino-4-hydroxy-6-hydroxymethyldihydropteridine diphosphokinase (HPPK), EC 2.7.6.3
   2-Amino-4-hydroxy-6-hydroxymethyl-7,8-dihydropteridine + ATP → 2-Amino-4-hydroxy-6-hydroxymethyl-7,8-dihydropteridine diphosphate + AMP + H+  (cytosol)
   Genes: 979213.3.2054.peg

22. Meso-diaminopimelate D-dehydrogenase (DAPMDH), EC 1.4.1.16
   meso-2,6-Diaminoheptanedioate + H2O + NADP+ ⇌ H+ + L-2-Amino-6-oxopimelate + NADPH + Ammonium  (cytosol)
   Genes: 979213.3.890.peg

23. Dihydroneopterin triphosphate pyrophosphatase (DNTPPA), EC 3.6.1.-
   7,8-dihydroneopterin 3-triphosphate(4-) + H2O → Dihydroneopterin monophosphate + H+ + Diphosphate  (cytosol)

24. Dihydroneopterin monophosphate dephosphorylase (DNMPPA), EC 3.6.1.-
   Dihydroneopterin monophosphate + H2O → Dihydroneopterin + phosphate  (cytosol)

25. 5-Formethyltetrahydrofolate Cyclo-Ligase (FTHFCL), EC 6.3.3.2
   5-formyltetrahydrofolate(2-) + ATP → ADP + 5,10-Methenyltetrahydrofolate + phosphate  (cytosol)
   Genes: HMPREF9981_RS05885 or EQW00_RS06500 [WP_001831001.1]

26. GTP 7, 8-8, 9-Dihydrolase (r0120), EC 3.5.4.16
   GTP + H2O → Formamidopyrimidine nucleoside triphosphate  (cytosol)
   Genes: HMPREF9981_RS09350

27. Formamidopyrimidine Nucleoside Triphosphate 7, 8-8, 9-Dihydrolase (r0775), EC 3.5.4.16
   Formamidopyrimidine nucleoside triphosphate + H2O → 2,5-Diaminopyrimidine nucleoside triphosphate + Formate + H+  (cytosol)
   Genes: HMPREF9981_RS09350

28. GTP 7, 8-8, 9-Dihydrolase (r0777), EC 3.5.4.16
   2,5-Diaminopyrimidine nucleoside triphosphate → 2,5-Diamino-6-(5-triphosphoryl-3,4-trihydroxy-2-oxopentyl)- amino-4-oxopyrimidine  (cytosol)
   Genes: HMPREF9981_RS09350

29. 2-Amino-4-Hydroxy-6- (Erythro-1, 2, 3-Trihydroxypropyl) Dihydropteridine Triphosphate 7, 8-8, 9-Dihydrolase (r0708), EC 3.5.4.16
   7,8-dihydroneopterin 3-triphosphate(4-) + H2O → 2,5-Diamino-6-(5-triphosphoryl-3,4-trihydroxy-2-oxopentyl)- amino-4-oxopyrimidine  (cytosol)
   Genes: HMPREF9981_RS09350